Galactose metabolism in Acetivibrio cellulolyticus CD2
Subsystem of EMBL GEMs Acetivibrio cellulolyticus CD2, a genome-scale metabolic model of Acetivibrio cellulolyticus CD2. It holds 5 reactions and 2 genes.
The model file names no subsystems; reactions are grouped by the subsystem or pathway that their identifiers have in BiGG, VMH, KEGG or MetaCyc, so a group may be only a fragment of its pathway.

1. 6-phospho-beta-galactosidase
   H2O + Lactose-6-phosphate -> D-Glucose + D-Galactose 6-phosphate  (cytosol)
   Genes: WP_010251951.1

2. Galactose-6-phosphate isomerase
   D-Galactose 6-phosphate <-> D-Tagatose 6-phosphate  (cytosol)

3. Galactose 1 phosphate uridylyltransferase, EC 2.7.7.64
   Alpha-D-Galactose 1-phosphate + H+ + UTP <-> Diphosphate + UDPgalactose  (cytosol)
   Genes: WP_010250904.1

4. Beta-glucuronidase (tryptophanyl)
   H2O + Tryptophanyl-beta-D-glucuronide -> D-Glucuronate + H+ + L-Tryptophan  (cytosol)

5. Glucuronosyltransferase (tryptophanyl)
   L-Tryptophan + UDP-D-glucuronate <-> UDP + Tryptophanyl-beta-D-glucuronide  (cytosol)